One subsystem of Achromobacter xylosoxidans GCA_008631215.1 (cristalzucsd/Achromobacter_xylosoxidans), a genome-scale metabolic model of Achromobacter xylosoxidans: 92 reactions and 37 genes.
The model file names no subsystems; reactions are grouped by the subsystem or pathway that their identifiers have in BiGG, VMH, KEGG or MetaCyc, so a group may be only a fragment of its pathway.

1. Acetate transport via diffusion (extracellular to periplasm)
   Acetate [extracellular] <-> Acetate [periplasm]
   Genes: G_KAA5918714__46__1 [KAA5918714.1]

2. L-glutamate transport via diffusion (extracellular to periplasm)
   L-Glutamate [extracellular] <-> L-Glutamate [periplasm]

3. Glycine transport via diffusion (extracellular to periplasm)
   Glycine [extracellular] <-> Glycine [periplasm]

4. Glycerol transport via diffusion (extracellular to periplasm)
   Glycerol [extracellular] <-> Glycerol [periplasm]

5. Proton transport via diffusion (extracellular to periplasm)
   H+ [extracellular] <-> H+ [periplasm]

6. H2O transport via diffusion (extracellular to periplasm)
   H2O [extracellular] <-> H2O [periplasm]

7. D-galactonate transport via diffusion (extracellular to periplasm)
   D-Galactonate [extracellular] <-> D-Galactonate [periplasm]
   Genes: G_KAA5921283__46__1 [KAA5921283.1] or G_KAA5922962__46__1 [KAA5922962.1] or G_KAA5925592__46__1 [KAA5925592.1] or G_KAA5925931__46__1 [KAA5925931.1]

8. D-glucosamine transport via diffusion (extracellular to periplasm)
   D-Glucosamine [extracellular] <-> D-Glucosamine [periplasm]

9. Gamma-butyrobetaine transport via diffusion (extracellular to periplasm)
   Gamma-butyrobetaine [extracellular] <-> Gamma-butyrobetaine [periplasm]
   Genes: G_KAA5921543__46__1 [KAA5921543.1]

10. L-lactate transport via diffusion (extracellular to periplasm)
   L-Lactate [extracellular] <-> L-Lactate [periplasm]

11. L-histidine transport via diffusion (extracellular to periplasm)
   L-Histidine [extracellular] <-> L-Histidine [periplasm]
   Genes: G_KAA5920632__46__1 [KAA5920632.1]

12. Hexanoate transport via diffusion (extracellular to periplasm)
   Hexanoate (n-C6:0) [extracellular] <-> Hexanoate (n-C6:0) [periplasm]

13. Hypoxanthine transport via diffusion (extracellular to periplasm)
   Hypoxanthine [extracellular] <-> Hypoxanthine [periplasm]

14. L-isoleucine transport via diffusion (extracellular to periplasm)
   L-Isoleucine [extracellular] <-> L-Isoleucine [periplasm]

15. Inositol transport via diffusion (extracellular to periplasm)
   Myo-Inositol [extracellular] <-> Myo-Inositol [periplasm]
   Genes: G_KAA5920636__46__1 [KAA5920636.1]

16. Potassium transport via diffusion (extracellular to periplasm)
   Potassium [extracellular] <-> Potassium [periplasm]

17. D-gluconate transport via diffusion (extracellular to periplasm)
   D-Gluconate [extracellular] <-> D-Gluconate [periplasm]

18. L-glutamine transport via diffusion (extracellular to periplasm)
   L-Glutamine [extracellular] <-> L-Glutamine [periplasm]

19. Oxygen transport via diffusion (extracellular to periplasm)
   O2 [extracellular] <-> O2 [periplasm]

20. L-aspartate transport via diffusion (extracellular to periplasm)
   L-Aspartate [extracellular] <-> L-Aspartate [periplasm]

21. L-phenylalanine transport via diffusion (extracellular to periplasm)
   L-Phenylalanine [extracellular] <-> L-Phenylalanine [periplasm]

22. Phosphate transport via diffusion (extracellular to periplasm)
   Phosphate [extracellular] <-> Phosphate [periplasm]

23. L-lysine transport via diffusion (extracellular to periplasm)
   L-Lysine [extracellular] <-> L-Lysine [periplasm]

24. D-fructose transport via diffusion (extracellular to periplasm)
   D-Fructose [extracellular] <-> D-Fructose [periplasm]

25. Fumarate transport via diffusion (extracellular to periplasm)
   Fumarate [extracellular] <-> Fumarate [periplasm]

26. Iron (II) transport via diffusion (extracellular to periplasm)
   Fe2+ [extracellular] <-> Fe2+ [periplasm]
   Genes: G_KAA5925383__46__1 [KAA5925383.1] or G_KAA5921039__46__1 [KAA5921039.1]

27. Nitrite transport via diffusion (extracellular to periplasm)
   Nitrite [extracellular] <-> Nitrite [periplasm]
   Genes: G_KAA5926627__46__1 [KAA5926627.1] or G_KAA5925197__46__1 [KAA5925197.1]

28. Pantothenate transport via diffusion (extracellular to periplasm)
   (R)-Pantothenate [extracellular] <-> (R)-Pantothenate [periplasm]

29. Urea transport via diffusion (extracellular to periplasm)
   Urea [extracellular] <-> Urea [periplasm]

30. L-valine transport via diffusion (extracellular to periplasm)
   L-Valine [extracellular] <-> L-Valine [periplasm]

31. Phosphonate transport via diffusion (extracellular to periplasm)
   Phosphonate [extracellular] <-> Phosphonate [periplasm]
   Genes: G_KAA5925656__46__1 [KAA5925656.1]

32. L-serine transport via diffusion (extracellular to periplasm)
   L-Serine [extracellular] <-> L-Serine [periplasm]

33. Nitric oxide transport via diffusion (extracellular to periplasm)
   Nitric oxide [extracellular] <-> Nitric oxide [periplasm]

34. Nitrious oxide transport via diffusion (extracellular to periplasm)
   Nitrous oxide [extracellular] <-> Nitrous oxide [periplasm]

35. Phenethylamine transport via diffusion (extracellular to periplasm)
   Phenethylamine [extracellular] <-> Phenethylamine [periplasm]

36. Sulfite transport via diffusion (extracellular to periplasm)
   Sulfite [extracellular] <-> Sulfite [periplasm]
   Genes: G_KAA5920495__46__1 [KAA5920495.1]

37. Sulfate transport via diffusion (extracellular to periplasm)
   Sulfate [extracellular] <-> Sulfate [periplasm]

38. Succinate transport via diffusion (extracellular to periplasm)
   Succinate [extracellular] <-> Succinate [periplasm]

39. Citrate transport via diffusion (extracellular to periplasm)
   Citrate [extracellular] <-> Citrate [periplasm]
   Genes: G_KAA5921629__46__1 [KAA5921629.1]

40. L-methionine transport via diffusion (extracellular to periplasm)
   L-Methionine [extracellular] <-> L-Methionine [periplasm]

41. Molybdate transport via diffusion (extracellular to periplasm)
   Molybdate [extracellular] <-> Molybdate [periplasm]
   Genes: G_KAA5920523__46__1 [KAA5920523.1]

42. Nickel transport via diffusion (extracellular to periplasm)
   Nickel [extracellular] <-> Nickel [periplasm]

43. Nicotinic acid transport via diffusion (extracellular to periplasm)
   Nicotinate [extracellular] <-> Nicotinate [periplasm]

44. Ammonia transport via diffusion (extracellular to periplasm)
   Ammonium [extracellular] <-> Ammonium [periplasm]

45. Hydrogen peroxide transport via diffusion (external)
   Hydrogen peroxide [extracellular] <-> Hydrogen peroxide [periplasm]

46. L-alanine transport via diffusion (extracellular to periplasm)
   L-Alanine [extracellular] <-> L-Alanine [periplasm]

47. L-ascorbate transport via diffusion (extracellular to periplasm)
   L-Ascorbate [extracellular] <-> L-Ascorbate [periplasm]

48. Butyrate transport via diffusion (extracellular to periplasm)
   Butyrate (n-C4:0) [extracellular] <-> Butyrate (n-C4:0) [periplasm]

49. Iron (III) transport via diffusion (extracellular to periplasm)
   Iron (Fe3+) [extracellular] <-> Iron (Fe3+) [periplasm]

50. Magnesium (Mg+2) transport via diffusion (extracellular to periplasm)
   Magnesium [extracellular] <-> Magnesium [periplasm]
   Genes: G_KAA5926158__46__1 [KAA5926158.1]

51. Zinc (Zn+2) transport via diffusion (extracellular to periplasm)
   Zinc [extracellular] <-> Zinc [periplasm]

52. Cadmium (Cd+2) transport via diffusion (extracellular to periplasm)
   Cadmium [extracellular] <-> Cadmium [periplasm]
   Genes: G_KAA5922927__46__1 [KAA5922927.1]

53. CO2 transport via diffusion (extracellular to periplasm)
   CO2 [extracellular] <-> CO2 [periplasm]

54. Cobalt (Co+2) transport via diffusion (extracellular to periplasm)
   Co2+ [extracellular] <-> Co2+ [periplasm]

55. Cytosine transport via diffusion (extracellular to periplasm)
   Cytosine [extracellular] <-> Cytosine [periplasm]

56. Xanthosine transport via diffusion (extracellular to periplasm)
   Xanthosine [extracellular] <-> Xanthosine [periplasm]
   Genes: G_KAA5926480__46__1 [KAA5926480.1]

57. L-cysteine transport via diffusion (extracellular to periplasm)
   L-Cysteine [extracellular] <-> L-Cysteine [periplasm]

58. H2s transport via diffusion (extracellular to periplasm)
   Hydrogen sulfide [extracellular] <-> Hydrogen sulfide [periplasm]

59. CMP transport via diffusion (extracellular to periplasm)
   CMP [extracellular] <-> CMP [periplasm]
   Genes: G_KAA5920332__46__1 [KAA5920332.1] or G_KAA5925181__46__1 [KAA5925181.1] or G_KAA5920441__46__1 [KAA5920441.1] or G_KAA5924361__46__1 [KAA5924361.1]

60. Copper (Cu+2) transport via diffusion (extracellular to periplasm)
   Copper [extracellular] <-> Copper [periplasm]

61. Chloride (Cl-1) transport via diffusion (extracellular to periplasm)
   Chloride [extracellular] <-> Chloride [periplasm]

62. Manganese (Mn+2) transport via diffusion (extracellular to periplasm)
   Manganese [extracellular] <-> Manganese [periplasm]

63. O-Acetyl-L-serine transport via diffusion (extracellular to periplasm)
   O-Acetyl-L-serine [extracellular] <-> O-Acetyl-L-serine [periplasm]
   Genes: G_KAA5921028__46__1 [KAA5921028.1] or G_KAA5920754__46__1 [KAA5920754.1]

64. Malate transport via diffusion (extracellular to periplasm)
   L-Malate [extracellular] <-> L-Malate [periplasm]

65. Thiamine transport via diffusion (extracellular to periplasm)
   Thiamin [extracellular] <-> Thiamin [periplasm]

66. L-proline transport via diffusion (extracellular to periplasm)
   L-Proline [extracellular] <-> L-Proline [periplasm]

67. L-asparagine transport via diffusion (extracellular to periplasm)
   L-Asparagine [extracellular] <-> L-Asparagine [periplasm]

68. Calcium (Ca+2) transport via diffusion (extracellular to periplasm), EC 3.6.3.8
   Calcium [extracellular] <-> Calcium [periplasm]

69. D-Malate transport via diffusion (extracellular to periplasm)
   D-Malate [extracellular] <-> D-Malate [periplasm]

70. Methanol transport via diffusion (extracellular to periplasm)
   Methanol [extracellular] <-> Methanol [periplasm]

71. Biotin transport via diffusion (extracellular to periplasm)
   Biotin [extracellular] <-> Biotin [periplasm]
   Genes: G_KAA5922742__46__1 [KAA5922742.1]

72. Pyridoxal transport via diffusion (extracellular)
   Pyridoxal [extracellular] <-> Pyridoxal [periplasm]

73. Nitrate transport via diffusion (extracellular to periplasm)
   Nitrate [extracellular] <-> Nitrate [periplasm]

74. Allantoin transport via diffusion (extracellular to periplasm)
   Allantoin [extracellular] <-> Allantoin [periplasm]

75. Ornithine transport via diffusion (extracellular to periplasm)
   Ornithine [extracellular] <-> Ornithine [periplasm]

76. (S)-Propane-1,2-diol transport via diffusion (extracellular to periplasm)
   (S)-Propane-1,2-diol [extracellular] <-> (S)-Propane-1,2-diol [periplasm]

77. Alpha-ketoglutarate transport via diffusion (extracellular to periplasm)
   2-Oxoglutarate [extracellular] <-> 2-Oxoglutarate [periplasm]

78. Propionate transport via diffusion
   Propionate (n-C3:0) [extracellular] <-> Propionate (n-C3:0) [periplasm]

79. L-threonine transport via diffusion (extracellular to periplasm)
   L-Threonine [extracellular] <-> L-Threonine [periplasm]

80. Acetoacetate transport via diffusion (extracellular to periplasm)
   Acetoacetate [extracellular] <-> Acetoacetate [periplasm]

81. Pyruvate transport via diffusion (extracellular to periplasm)
   Pyruvate [extracellular] <-> Pyruvate [periplasm]

82. L-galactonate transport via diffusion (extracellular to periplasm)
   L-Galactonate [extracellular] <-> L-Galactonate [periplasm]
   Genes: G_KAA5926456__46__1 [KAA5926456.1]

83. L-arabinose transport via diffusion (extracellular to periplasm)
   L-Arabinose [extracellular] <-> L-Arabinose [periplasm]
   Genes: G_KAA5921076__46__1 [KAA5921076.1]

84. Meso-2,6-Diaminoheptanedioate transport via diffusion (extracellular to periplasm)
   Meso-2,6-Diaminoheptanedioate [extracellular] <-> Meso-2,6-Diaminoheptanedioate [periplasm]
   Genes: G_KAA5919291__46__1 [KAA5919291.1]

85. Quinate transport via diffusion (extracellular to periplasm)
   Quinate [extracellular] <-> Quinate [periplasm]
   Genes: G_KAA5918924__46__1 [KAA5918924.1]

86. Adenine transport via diffusion (extracellular to periplasm)
   Adenine [extracellular] <-> Adenine [periplasm]
   Genes: G_KAA5923314__46__1 [KAA5923314.1]

87. D-tartrate transport via diffusion (extracellular to periplasm)
   D-tartrate [extracellular] <-> D-tartrate [periplasm]
   Genes: G_KAA5923234__46__1 [KAA5923234.1]

88. Superoxide anion transport via diffusion (extracellular to periplasm)
   Superoxide anion [extracellular] <-> Superoxide anion [periplasm]
   Genes: G_KAA5920274__46__1 [KAA5920274.1]

89. Tetracycline transport via diffusion (extracellular to periplasm)
   Tetracycline [extracellular] <-> Tetracycline [periplasm]
   Genes: G_KAA5923107__46__1 [KAA5923107.1]

90. Tungstate transport via diffusion (extracellular to periplasm)
   Tungstate [extracellular] <-> Tungstate [periplasm]
   Genes: G_KAA5926400__46__1 [KAA5926400.1]

91. Sodium transport via diffusion (extracellular to periplasm)
   Sodium [extracellular] <-> Sodium [periplasm]
   Genes: G_KAA5920314__46__1 [KAA5920314.1]

92. D-methionine transport via diffusion (extracellular to periplasm)
   D-Methionine [extracellular] <-> D-Methionine [periplasm]
   Genes: G_KAA5919900__46__1 [KAA5919900.1]

Subsystem: Transport, Outer Membrane Porin